MCF7_Zielinski_2017_core_trimmed (MathCancer/PhysiCell): Fatty acid elongation
Organism: Homo sapiens
4 reactions and 2 genes.
The model file names no subsystems; reactions are grouped by the subsystem or pathway that their identifiers have in BiGG, VMH, KEGG or MetaCyc, so a group may be only a fragment of its pathway.

1. palmitoyl-CoA desaturase (n-C16:0CoA -> n-C16:1CoA)
   H+ + NADH + O2 + Palmitoyl-CoA (n-C16:0CoA) => 2 H2O + Hexadecenoyl-CoA (n-C16:1CoA) + NAD+  (cytosol)
   Genes: SCD

2. fatty-acyl-CoA synthase (n-C18:0CoA), EC 2.3.1.86
   3 H+ + Malonyl-CoA + 2 NADPH + Palmitoyl-CoA (n-C16:0CoA) => CO2 + CoA + H2O + 2 NADP+ + Stearoyl-CoA (n-C18:0CoA)  (cytosol)
   Genes: FASN

3. stearoyl-CoA desaturase (n-C18:0CoA -> n-C18:1CoA)
   H+ + NADH + O2 + Stearoyl-CoA (n-C18:0CoA) => 2 H2O + NAD+ + Octadecenoyl-CoA (n-C18:1CoA)  (cytosol)
   Genes: SCD

4. b-ketoacyl synthetase (palmitate, n-C16:0), EC 2.3.1.41, 2.3.1.85
   Acetyl-CoA + 20 H+ + 7 Malonyl-CoA + 14 NADPH => 7 CO2 + 8 CoA + 6 H2O + Hexadecanoate (n-C16:0) + 14 NADP+  (cytosol)
   Genes: FASN